2-Oxocarboxylic acid metabolism - Chiloscyllium punctatum (brownbanded bambooshark)
KEGG pathway cpun01210
Organism: Chiloscyllium punctatum (brownbanded bambooshark) (Eukaryotes > Animals > other Vertebrates > Cartilaginous fishes)
The steps and any description are KEGG's general ones. This genome's genes are matched to them by orthology.
Class: Pathway map

Citrate cycle, first carbon oxidation, oxaloacetate => 2-oxoglutarate (module M00010, complete in this genome):
(1) Oxaloacetate + Acetyl-CoA => Citrate. Citrate + CoA <=> Acetyl-CoA + H2O + Oxaloacetate (R00351, EC 2.3.3.1). Catalysed by citrate synthase: cs (140471150).
(2) Citrate => Isocitrate. Citrate <=> cis-Aconitate + H2O (R01325, EC 4.2.1.3). Catalysed by aconitate hydratase: aco1 (140488654), aco2 (140489233). Then: Isocitrate <=> cis-Aconitate + H2O (R01900, EC 4.2.1.3). Catalysed by aconitate hydratase: aco1, aco2. Alternatively: Citrate <=> Isocitrate (R01324, EC 4.2.1.3). Catalysed by aconitate hydratase: aco1, aco2.
(3) Isocitrate => 2-Oxoglutarate. Isocitrate + NADP+ <=> Oxalosuccinate + NADPH + H+ (R01899, EC 1.1.1.42). Catalysed by isocitrate dehydrogenase: idh2 (140468758), idh1 (140481990), 140483617. Then: Oxalosuccinate <=> 2-Oxoglutarate + CO2 (R00268, EC 1.1.1.42). Catalysed by isocitrate dehydrogenase: idh2, idh1, 140483617. Alternatively: Isocitrate + NADP+ <=> 2-Oxoglutarate + CO2 + NADPH + H+ (R00267, EC 1.1.1.42). Catalysed by isocitrate dehydrogenase: idh2, idh1, 140483617.

Further reactions:
* 3-Methyl-2-oxobutanoic acid <=> L-Valine. L-Valine + 2-Oxoglutarate <=> 3-Methyl-2-oxobutanoic acid + L-Glutamate (R01214, EC 2.6.1.42). Catalysed by branched-chain amino acid aminotransferase: bcat1 (140466743), 140489436.
* (S)-3-Methyl-2-oxopentanoic acid <=> L-Isoleucine. L-Isoleucine + 2-Oxoglutarate <=> (S)-3-Methyl-2-oxopentanoic acid + L-Glutamate (R02199, EC 2.6.1.42). Catalysed by branched-chain amino acid aminotransferase: bcat1, 140489436.
* L-Glutamate => N-Acetyl-L-glutamate. Acetyl-CoA + L-Glutamate <=> CoA + N-Acetyl-L-glutamate (R00259, EC 2.3.1.1). Catalysed by N-acetylglutamate synthase: nags (140465816).
* N-Acetylornithine => L-Ornithine. N-Acetylornithine + H2O <=> Acetate + L-Ornithine (R00669, EC 3.5.1.14). Catalysed by aminoacylase: 140483929.
* Links 2-Oxoglutarate + L-Phenylalanine and L-Glutamate + Phenylpyruvate. L-Phenylalanine + 2-Oxoglutarate <=> Phenylpyruvate + L-Glutamate (R00694, EC 2.6.1.1). Catalysed by aspartate aminotransferase, cytoplasmic: 140459611, got1 (140463323); aspartate aminotransferase, mitochondrial: got2a (140453151).
* Links 2-Oxoglutarate + L-Tyrosine and L-Glutamate + 3-(4-Hydroxyphenyl)pyruvate. L-Tyrosine + 2-Oxoglutarate <=> 3-(4-Hydroxyphenyl)pyruvate + L-Glutamate (R00734, EC 2.6.1.1). Catalysed by aspartate aminotransferase, cytoplasmic: 140459611, got1; aspartate aminotransferase, mitochondrial: got2a.
* 2-Oxoglutarate => Succinyl-CoA. 2-Oxoglutarate + CoA + NAD+ <=> Succinyl-CoA + CO2 + NADH + H+ (R08549, EC 1.2.1.105). Catalysed by 2-oxoglutarate dehydrogenase E1 component: ogdhl (140484699); dihydrolipoyl dehydrogenase: dld (140466795); 2-oxoglutarate dehydrogenase E2 component (dihydrolipoamide succinyltransferase): dlst (140476124).
* 2-Oxoadipate => Glutaryl-CoA. 2-Oxoadipate + CoA + NAD+ <=> Glutaryl-CoA + CO2 + NADH + H+ (R01933, EC 1.2.1.-). Catalysed by dihydrolipoyl dehydrogenase: dld; 2-oxoglutarate dehydrogenase E2 component (dihydrolipoamide succinyltransferase): dlst; 2-oxoadipate dehydrogenase E1 component: dhtkd1 (140467012).
* 2-Oxoadipate <=> L-2-Aminoadipate. L-2-Aminoadipate + 2-Oxoglutarate <=> 2-Oxoadipate + L-Glutamate (R01939, EC 2.6.1.39). Catalysed by kynurenine/2-aminoadipate aminotransferase: aadat (140494963).
* Pyruvate => Acetyl-CoA. Pyruvate + CoA + NAD+ <=> Acetyl-CoA + CO2 + NADH + H+ (R00209, EC 1.2.1.104). Catalysed by pyruvate dehydrogenase E1 component subunit alpha: pdha1b (140486148); pyruvate dehydrogenase E1 component subunit beta: pdhb (140483801); dihydrolipoyl dehydrogenase: dld; pyruvate dehydrogenase E2 component (dihydrolipoyllysine-residue acetyltransferase): dlat (140494159).
* 3-Methyl-2-oxobutanoic acid => 2-Methylpropanoyl-CoA. 3-Methyl-2-oxobutanoic acid + CoA + NAD+ <=> 2-Methylpropanoyl-CoA + CO2 + NADH + H+ (R01210, EC 1.2.1.25). Catalysed by 2-oxoisovalerate dehydrogenase E1 component subunit alpha: bckdha (140454507); 2-oxoisovalerate dehydrogenase E1 component subunit beta: bckdhb (140458778); dihydrolipoyl dehydrogenase: dld; 2-oxoisovalerate dehydrogenase E2 component (dihydrolipoyl transacylase): dbt (140479724).
* 2-Oxobutanoate <=> (S)-2-Aminobutanoate. (S)-2-Aminobutanoate + 2-Oxoglutarate <=> 2-Oxobutanoate + L-Glutamate (R10991, EC 2.6.1.42). Catalysed by branched-chain amino acid aminotransferase: bcat1, 140489436.
* 2-Oxobutanoate <=> (S)-2-Aminobutanoate. L-Alanine + 2-Oxobutanoate <=> Pyruvate + (S)-2-Aminobutanoate (R10992, EC 2.6.1.44). Catalysed by alanine-glyoxylate transaminase / (R)-3-amino-2-methylpropionate-pyruvate transaminase: agxt2 (140493848).
* (S)-3-Methyl-2-oxopentanoic acid => (S)-2-Methylbutanoyl-CoA. (S)-3-Methyl-2-oxopentanoic acid + CoA + NAD+ <=> (S)-2-Methylbutanoyl-CoA + CO2 + NADH + H+ (R03171, EC 1.2.1.25). Catalysed by 2-oxoisovalerate dehydrogenase E1 component subunit alpha: bckdha; 2-oxoisovalerate dehydrogenase E1 component subunit beta: bckdhb; dihydrolipoyl dehydrogenase: dld; 2-oxoisovalerate dehydrogenase E2 component (dihydrolipoyl transacylase): dbt.
* Oxaloacetate <=> L-Aspartate. L-Aspartate + 2-Oxoglutarate <=> Oxaloacetate + L-Glutamate (R00355, EC 2.6.1.1). Catalysed by aspartate aminotransferase, cytoplasmic: 140459611, got1; aspartate aminotransferase, mitochondrial: got2a.
* 4-Methyl-2-oxopentanoate <=> L-Leucine. L-Leucine + 2-Oxoglutarate <=> 4-Methyl-2-oxopentanoate + L-Glutamate (R01090, EC 2.6.1.42). Catalysed by branched-chain amino acid aminotransferase: bcat1, 140489436.
* 4-Methyl-2-oxopentanoate => 3-Methylbutanoyl-CoA. 4-Methyl-2-oxopentanoate + CoA + NAD+ <=> 3-Methylbutanoyl-CoA + CO2 + NADH + H+ (R01651, EC 1.2.1.25). Catalysed by 2-oxoisovalerate dehydrogenase E1 component subunit alpha: bckdha; 2-oxoisovalerate dehydrogenase E1 component subunit beta: bckdhb; dihydrolipoyl dehydrogenase: dld; 2-oxoisovalerate dehydrogenase E2 component (dihydrolipoyl transacylase): dbt.
* L-Alanine <=> Pyruvate. L-Alanine + Glyoxylate <=> Pyruvate + Glycine (R00369, EC 2.6.1.44). Catalysed by alanine-glyoxylate transaminase / (R)-3-amino-2-methylpropionate-pyruvate transaminase: agxt2; alanine-glyoxylate transaminase / serine-glyoxylate transaminase / serine-pyruvate transaminase: agxta (140479114).
* Links 2-Oxo-5-methylthiopentanoic acid and Homomethionine. 2-Oxo-5-methylthiopentanoic acid + L-Amino acid <=> Homomethionine + 2-Oxo acid (R08622, EC 2.6.1.-). Catalysed by branched-chain amino acid aminotransferase: bcat1, 140489436.
* Links 2-Oxo-6-methylthiohexanoic acid and Dihomomethionine. 2-Oxo-6-methylthiohexanoic acid + L-Amino acid <=> Dihomomethionine + 2-Oxo acid (R08626, EC 2.6.1.-). Catalysed by branched-chain amino acid aminotransferase: bcat1, 140489436.

Modules complete in this genome:
* Lysine degradation, lysine => saccharopine => acetoacetyl-CoA (M00032)
* Citrate cycle, first carbon oxidation, oxaloacetate => 2-oxoglutarate (M00010)
* Pyruvate oxidation, pyruvate => acetyl-CoA (M00307)
